Naphthalene degradation in Francisella tularensis subsp. holarctica
Subsystem of 119857.297 (emmamglass/PATHGENN), a genome-scale metabolic model of Francisella tularensis subsp. holarctica. It holds 5 reactions and 5 genes.
The model file names no subsystems; reactions are grouped by the subsystem or pathway that their identifiers have in BiGG, VMH, KEGG or MetaCyc, so a group may be only a fragment of its pathway.
Gene identifiers with a prefix, such as ftn:FTN_0409, appear to be sequence matches in KEGG and can belong to other species.

reaction | equation | compartment | EC | gene rule | PMID
rxn31891_c: Alcohol:Nad+ Oxidoreductase | (2-Naphthyl)methanol + NAD <-> 2-Naphthaldehyde + NADH + H+ | cytosol | 1.1.1.1 | ftn:FTN_0409 or ftm:FTM_0472 or ftc:DA46_321 | -
rxn04726_c: 1-Hydroxymethylnaphthalene:Nad+ Oxidoreductase | 1-Naphthalenemethanol + NAD <-> 1-Naphthaldehyde + NADH + H+ | cytosol | 1.1.1.1 | ftn:FTN_0409 or ftm:FTM_0472 or ftc:DA46_321 | -
rxn04748_c: Salicylate,Nadh:Oxygen Oxidoreductase (1-Hydroxylating,Decarboxylating) | m-Cresotic acid + NADH + O2 + 2 H+ -> 4-Methylcatechol + H2O + NAD + CO2 | cytosol | 1.14.13.1 | cef:CE0117 or bpar:BN117_4083 | -
rxn04724_c: Salicylate,Nadh:Oxygen Oxidoreductase (1-Hydroxylating,Decarboxylating) | 3-Methylsalicylate + NADH + O2 + 2 H+ -> 3-Methylcatechol + H2O + NAD + CO2 | cytosol | 1.14.13.1 | cef:CE0117 or bpar:BN117_4083 | -
rxn04745_c: Salicylate,Nadh:Oxygen Oxidoreductase (1-Hydroxylating,Decarboxylating) | 4-Hydroxymethylsalicylate + NADH + O2 + 2 H+ -> 4-Hydroxymethylcatechol + H2O + NAD + CO2 | cytosol | 1.14.13.1 | cef:CE0117 or bpar:BN117_4083 | -

Genes: ftn:FTN_0409, ftm:FTM_0472, ftc:DA46_321, cef:CE0117, bpar:BN117_4083